Steroid biosynthesis in Lactiplantibacillus plantarum
Subsystem of Lactobacillus plantarum strain P86 (Tjmoutinho/Lactobacillus), a genome-scale metabolic model of Lactiplantibacillus plantarum. It holds 4 reactions and 1 gene.
The model file names no subsystems; reactions are grouped by the subsystem or pathway that their identifiers have in BiGG, VMH, KEGG or MetaCyc, so a group may be only a fragment of its pathway.

- S-Adenosyl-L-methionine + Cycloartenol <-> S-Adenosyl-homocysteine + H+ + 24-Methylenecycloartanol in the cytosol. rxn07312 (EC 2.1.1.41), encoded by 1590_._333_._peg_._2843.
- S-Adenosyl-L-methionine + Zymosterol <-> S-Adenosyl-homocysteine + H+ + Fecosterol in the cytosol. S-Adenosyl-L-methionine:zymosterol C-methyltransferase (EC 2.1.1.41), encoded by 1590_._333_._peg_._2843.
- Lanosterol -> Squalene 2,3-oxide in the cytosol. (S)-2,3-Epoxysqualene mutase (cyclizing, lanosterol-forming) (EC 5.4.99.7), no gene assigned.
- H2O + NADP + Squalene 2,3-oxide -> NADPH + O2 + H+ + Supraene in the cytosol. squalene,NADPH:oxygen oxidoreductase (2,3-epoxidizing) (EC 1.14.13.132, 1.14.99.7), no gene assigned.